Pathway: Amino sugar and nucleotide sugar metabolism - Rhizobium sp. N731
KEGG pathway rhx00520
Organism: Rhizobium sp. N731 (Prokaryotes > Bacteria > Alphaproteobacteria > Rhizobium)
Projected from a reference pathway through KEGG orthologs, so not all of it need apply to this organism.
Class: Metabolism > Glycan biosynthesis and metabolism

UDP-MurNAc biosynthesis, Fru-6P => UDP-MurNAc (module M00995, complete in this genome):
Step 1: D-Fructose 6-phosphate => D-Glucosamine 6-phosphate. L-Glutamine + D-Fructose 6-phosphate <=> L-Glutamate + D-Glucosamine 6-phosphate (R00768, EC 2.6.1.16). Catalysed by glutamine---fructose-6-phosphate transaminase (isomerizing): glmS (AMK02_CH02153), AMK02_CH04162.
Step 2: D-Glucosamine 6-phosphate <=> alpha-D-Glucosamine 1-phosphate. alpha-D-Glucosamine 1-phosphate <=> D-Glucosamine 6-phosphate (R02060, EC 5.4.2.10). Catalysed by phosphoglucosamine mutase: glmM (AMK02_CH03563).
Step 3: alpha-D-Glucosamine 1-phosphate => N-Acetyl-alpha-D-glucosamine 1-phosphate. Acetyl-CoA + alpha-D-Glucosamine 1-phosphate <=> CoA + N-Acetyl-alpha-D-glucosamine 1-phosphate (R05332, EC 2.3.1.157). Catalysed by bifunctional UDP-N-acetylglucosamine pyrophosphorylase / glucosamine-1-phosphate N-acetyltransferase: glmU (AMK02_CH02152).
Step 4: N-Acetyl-alpha-D-glucosamine 1-phosphate => UDP-N-acetyl-alpha-D-glucosamine. UTP + N-Acetyl-alpha-D-glucosamine 1-phosphate <=> Diphosphate + UDP-N-acetyl-alpha-D-glucosamine (R00416, EC 2.7.7.23). Catalysed by bifunctional UDP-N-acetylglucosamine pyrophosphorylase / glucosamine-1-phosphate N-acetyltransferase: glmU.
Step 5: UDP-N-acetyl-alpha-D-glucosamine => UDP-N-acetyl-3-(1-carboxyvinyl)-D-glucosamine. Phosphoenolpyruvate + UDP-N-acetyl-alpha-D-glucosamine <=> UDP-N-acetyl-3-(1-carboxyvinyl)-D-glucosamine + Orthophosphate (R00660, EC 2.5.1.7). Catalysed by UDP-N-acetylglucosamine 1-carboxyvinyltransferase: murA (AMK02_CH00614).
Step 6: UDP-N-acetyl-3-(1-carboxyvinyl)-D-glucosamine => UDP-N-acetylmuramate. UDP-N-acetylmuramate + NAD+ <=> UDP-N-acetyl-3-(1-carboxyvinyl)-D-glucosamine + NADH + H+ (R03191, EC 1.3.1.98). Catalysed by UDP-N-acetylmuramate dehydrogenase: murB (AMK02_CH02942). Alternatively: UDP-N-acetylmuramate + NADP+ <=> UDP-N-acetyl-3-(1-carboxyvinyl)-D-glucosamine + NADPH + H+ (R03192, EC 1.3.1.98). Catalysed by UDP-N-acetylmuramate dehydrogenase: murB.

UDP-Glc biosynthesis, Glc => UDP-Glc (module M00549, complete in this genome):
Step 1: alpha-D-Glucose => alpha-D-Glucose 6-phosphate. ATP + alpha-D-Glucose <=> ADP + alpha-D-Glucose 6-phosphate (R01786, EC 2.7.1.2). Catalysed by glucokinase: glk (AMK02_CH00179).
Step 2: alpha-D-Glucose 6-phosphate <=> D-Glucose 1-phosphate. D-Glucose 1-phosphate <=> alpha-D-Glucose 6-phosphate (R00959, EC 5.4.2.2). Catalysed by phosphoglucomutase: pgm (AMK02_CH03712).
Step 3: D-Glucose 1-phosphate <=> UDP-glucose. UTP + D-Glucose 1-phosphate <=> Diphosphate + UDP-glucose (R00289, EC 2.7.7.9). Catalysed by UTP--glucose-1-phosphate uridylyltransferase: exoN (AMK02_CH03674).

UDP-Xyl/L-Ara biosynthesis, UDP-Glc => UDP-Xyl => UDP-L-Ala (module M00997, complete in this genome):
Step 1: UDP-glucose => UDP-glucuronate. UDP-glucose + H2O + 2 NAD+ <=> UDP-glucuronate + 2 NADH + 2 H+ (R00286, EC 1.1.1.22). Catalysed by UDPglucose 6-dehydrogenase: rkpK (AMK02_CH03329).
Step 2: UDP-glucuronate => UDP-D-xylose. UDP-glucuronate <=> UDP-D-xylose + CO2 (R01384, EC 4.1.1.35). Catalysed by UDP-glucuronate decarboxylase: AMK02_CH00070, AMK02_CH01405, AMK02_CH03288, AMK02_PA00059.
Step 3: UDP-D-xylose <=> UDP-L-arabinose. UDP-L-arabinose <=> UDP-D-xylose (R01473, EC 5.1.3.5). Catalysed by UDP-arabinose 4-epimerase: exoB-1 (AMK02_CH00071).

UDP-MurNAc biosynthesis, anhMurNAc => UDP-MurNAc (module M00996, partly present):
Step 1: 1,6-Anhydro-N-acetyl-beta-muramate => N-Acetylmuramic acid 6-phosphate. ATP + 1,6-Anhydro-N-acetyl-beta-muramate + H2O <=> ADP + N-Acetylmuramic acid 6-phosphate (R12755, EC 2.7.1.170). Catalysed by anhydro-N-acetylmuramic acid kinase: anmK (AMK02_CH02326).
Step 2: N-Acetylmuramic acid 6-phosphate => N-Acetylmuramate. Reaction R11785. No gene is listed for this step.
Step 3: N-Acetylmuramate => N-Acetylmuramic acid alpha-1-phosphate. N-Acetylmuramate + ATP <=> N-Acetylmuramic acid alpha-1-phosphate + ADP (R11024, EC 2.7.1.221). Catalysed by N-acetylmuramate 1-kinase: AMK02_CH00029.
Step 4: N-Acetylmuramic acid alpha-1-phosphate => UDP-N-acetylmuramate. N-Acetylmuramic acid alpha-1-phosphate + UTP <=> UDP-N-acetylmuramate + Diphosphate (R11025, EC 2.7.7.99). Catalysed by N-acetyl-alpha-D-muramate 1-phosphate uridylyltransferase: AMK02_CH00028.

GDP-Man biosynthesis, Man => GDP-Man (module M01015, partly present):
Step 1: D-Mannose => D-Mannose 6-phosphate. Reaction R01326. No gene is listed for this step.
Step 2: D-Mannose 6-phosphate <=> D-Mannose 1-phosphate (R01818, EC 5.4.2.8). Catalysed by phosphomannomutase: noeK (AMK02_CH03334); mannose-1-phosphate guanylyltransferase / phosphomannomutase: AMK02_PB00039.
Step 3: D-Mannose 1-phosphate <=> GDP-mannose. GTP + D-Mannose 1-phosphate <=> Diphosphate + GDP-mannose (R00885, EC 2.7.7.13). Catalysed by mannose-1-phosphate guanylyltransferase: noeJ (AMK02_CH03335); mannose-1-phosphate guanylyltransferase / phosphomannomutase: AMK02_PB00039.

Further reactions:
UDP-glucuronate <=> UDP-D-galacturonate (R01385, EC 5.1.3.6). Catalysed by UDP-glucuronate 4-epimerase: lpsL (AMK02_CH03338).
UDP-glucose <=> UDP-alpha-D-galactose (R00291, EC 5.1.3.2). Catalysed by UDP-glucose 4-epimerase: exoB-2 (AMK02_CH00603), exoB-3 (AMK02_CH04108), AMK02_PB00040.
N-Acetyl-D-glucosamine 6-phosphate => D-Glucosamine 6-phosphate. N-Acetyl-D-glucosamine 6-phosphate + H2O <=> D-Glucosamine 6-phosphate + Acetate (R02059, EC 3.5.1.25). Catalysed by N-acetylglucosamine-6-phosphate deacetylase: nagA (AMK02_CH04163).
N-Acetyl-D-glucosamine => N-Acetyl-alpha-D-glucosamine 1-phosphate. N-Acetyl-D-glucosamine + ATP <=> N-Acetyl-alpha-D-glucosamine 1-phosphate + ADP (R08968, EC 2.7.1.162, 2.7.1.-). Catalysed by N-acetylmuramate 1-kinase: AMK02_CH00029.
D-Glucosamine => D-Glucosamine 6-phosphate. ATP + D-Glucosamine <=> ADP + D-Glucosamine 6-phosphate (R01961, EC 2.7.1.8). Catalysed by glucosamine kinase: AMK02_CH02999.
Chitobiose => N-Acetyl-D-glucosamine. Chitobiose + H2O <=> 2 N-Acetyl-D-glucosamine (R00022, EC 3.2.1.52). Catalysed by beta-N-acetylhexosaminidase: nagZ (AMK02_CH01870), AMK02_PE00350; hexosaminidase: AMK02_CH03808, AMK02_PE00414.
alpha-D-Glucose 6-phosphate <=> beta-D-Fructose 6-phosphate (R02740, EC 5.3.1.9). Catalysed by glucose-6-phosphate isomerase: pgi (AMK02_CH00494).
alpha-D-Glucose 6-phosphate <=> D-Fructose 6-phosphate (R13199, EC 5.3.1.9). Catalysed by glucose-6-phosphate isomerase: pgi.
D-Glucose 1-phosphate <=> ADP-glucose. ATP + D-Glucose 1-phosphate <=> Diphosphate + ADP-glucose (R00948, EC 2.7.7.27). Catalysed by glucose-1-phosphate adenylyltransferase: glgC (AMK02_CH03710).
D-Glucose 1-phosphate <=> CDP-glucose. CTP + D-Glucose 1-phosphate <=> Diphosphate + CDP-glucose (R00956, EC 2.7.7.33). Catalysed by glucose-1-phosphate cytidylyltransferase: rfbF (AMK02_CH00240).
D-Glucose 1-phosphate => dTDP-glucose. dTTP + D-Glucose 1-phosphate <=> Diphosphate + dTDP-glucose (R02328, EC 2.7.7.24). Catalysed by glucose-1-phosphate thymidylyltransferase: rmlA (AMK02_CH00788).
UDP-glucose => UDP-6-sulfoquinovose. UDP-glucose + Sulfite <=> UDP-6-sulfoquinovose + H2O (R05775, EC 3.13.1.1). Catalysed by UDP-sulfoquinovose synthase: AMK02_CH03574.
1,4-beta-D-Xylan => D-Xylose. D-Xylose + 1,4-beta-D-Xylan <=> 1,4-beta-D-Xylan + H2O (R01433, EC 3.2.1.37). Catalysed by xylan 1,4-beta-xylosidase: xynB (AMK02_CH02527).
Arabinan => L-Arabinose. Arabinan + H2O <=> Arabinan + L-Arabinose (R01762, EC 3.2.1.55). Catalysed by alpha-L-arabinofuranosidase: abfA (AMK02_PE00198).
D-Mannose => D-Mannose 6-phosphate. Protein N(pi)-phospho-L-histidine + D-Mannose <=> Protein histidine + D-Mannose 6-phosphate (R02630, EC 2.7.1.191). Catalysed by mannose PTS system EIIA component: AMK02_CH00033.
D-Fructose => D-Fructose 6-phosphate. ATP + D-Fructose <=> ADP + D-Fructose 6-phosphate (R00760, EC 2.7.1.4). Catalysed by fructokinase: frk (AMK02_CH00492).

Modules complete in this genome:
UDP-Glc biosynthesis, Glc => UDP-Glc (M00549)
UDP-GlcNAc biosynthesis, prokaryotes, Fru-6P => UDP-GlcNAc (M00909)
UDP-MurNAc biosynthesis, Fru-6P => UDP-MurNAc (M00995)
UDP-Xyl/L-Ara biosynthesis, UDP-Glc => UDP-Xyl => UDP-L-Ala (M00997)
UDP-GlcA/GalA biosynthesis, UDP-Glc => UDP-GlcA => UDP-GalA (M00999)
